EMBL GEMs Serratia fonticola DSM 4576: Purine and Pyrimidine Biosynthesis
Organism: Serratia fonticola DSM 4576
25 reactions and 27 genes.
The model file names no subsystems; reactions are grouped by the subsystem or pathway that their identifiers have in BiGG, VMH, KEGG or MetaCyc, so a group may be only a fragment of its pathway.

- 5-amino-1-(5-phospho-D-ribosyl)imidazole-4-carboxylate ⇌ 5-phosphoribosyl-5-carboxyaminoimidazole in the cytosol. Phosphoribosylaminoimidazole carboxylase (mutase rxn) (EC 5.4.99.18), encoded by purE [WP_024486090_1].
- L-Aspartate + Carbamoyl phosphate → N-Carbamoyl-L-aspartate + H+ + Phosphate in the cytosol. Aspartate carbamoyltransferase (EC 2.1.3.2), encoded by pyrB [WP_024483414_1] or (pyrI [WP_021807800_1] and pyrB [WP_024483414_1]).
- (S)-Dihydroorotate + H2O ⇌ N-Carbamoyl-L-aspartate + H+ in the cytosol. Dihydroorotase (EC 3.5.2.3), encoded by pyrC [WP_024485938_1].
- ATP + L-Glutamine + H2O + UTP → ADP + CTP + L-Glutamate + 2 H+ + Phosphate in the cytosol. CTP synthase (glutamine) (EC 6.3.4.2), encoded by pyrG [WP_024483442_1] or WN53_RS05285 [WP_024483955_1].
- (S)-Dihydroorotate + Ubiquinone-8 → Orotate + Ubiquinol-8 in the cytosol. Dihydoorotic acid dehydrogenase (quinone8), encoded by pyrD [WP_021804888_1].
- Orotidine 5'-phosphate + Diphosphate ⇌ Orotate + 5-Phospho-alpha-D-ribose 1-diphosphate in the cytosol. Orotate phosphoribosyltransferase (EC 2.4.2.10), encoded by pyrE [WP_024482926_1].
- L-Glutamine + H2O + 5-Phospho-alpha-D-ribose 1-diphosphate → L-Glutamate + Diphosphate + 5-Phospho-beta-D-ribosylamine in the cytosol. Glutamine phosphoribosyldiphosphate amidotransferase (EC 2.4.2.14), encoded by purF [WP_021178572_1].
- ATP + Glycine + 5-Phospho-beta-D-ribosylamine ⇌ ADP + N1-(5-Phospho-D-ribosyl)glycinamide + H+ + Phosphate in the cytosol. Phosphoribosylglycinamide synthase (EC 6.3.4.13), encoded by purD [WP_024485313_1].
- 10-Formyltetrahydrofolate + N1-(5-Phospho-D-ribosyl)glycinamide ⇌ N2-Formyl-N1-(5-phospho-D-ribosyl)glycinamide + H+ + 5,6,7,8-Tetrahydrofolate in the cytosol. Phosphoribosylglycinamide formyltransferase (EC 2.1.2.2), encoded by purN [WP_024484909_1].
- ATP + N2-Formyl-N1-(5-phospho-D-ribosyl)glycinamide + L-Glutamine + H2O → ADP + 2-(Formamido)-N1-(5-phospho-D-ribosyl)acetamidine + L-Glutamate + H+ + Phosphate in the cytosol. Phosphoribosylformylglycinamidine synthase (EC 6.3.5.3), encoded by WP_024484267.1.
- ATP + 2-(Formamido)-N1-(5-phospho-D-ribosyl)acetamidine → ADP + 5-amino-1-(5-phospho-D-ribosyl)imidazole + 2 H+ + Phosphate in the cytosol. Phosphoribosylaminoimidazole synthase (EC 6.3.3.1), encoded by purM [WP_021807122_1].
- 5-amino-1-(5-phospho-D-ribosyl)imidazole + ATP + Bicarbonate → 5-phosphoribosyl-5-carboxyaminoimidazole + ADP + H+ + Phosphate in the cytosol. Phosphoribosylaminoimidazole carboxylase (EC 6.3.4.18), encoded by purK [WP_024486091_1].
- 10-Formyltetrahydrofolate + 5-Amino-1-(5-Phospho-D-ribosyl)imidazole-4-carboxamide ⇌ 5-Formamido-1-(5-phospho-D-ribosyl)imidazole-4-carboxamide + 5,6,7,8-Tetrahydrofolate in the cytosol. Phosphoribosylaminoimidazolecarboxamide formyltransferase (EC 2.1.2.3), encoded by purH [WP_024485312_1].
- H2O + IMP ⇌ 5-Formamido-1-(5-phospho-D-ribosyl)imidazole-4-carboxamide in the cytosol. IMP cyclohydrolase (EC 3.5.4.10), encoded by purH [WP_024485312_1].
- ATP + Formate + N1-(5-Phospho-D-ribosyl)glycinamide → ADP + N2-Formyl-N1-(5-phospho-D-ribosyl)glycinamide + H+ + Phosphate in the cytosol. GAR transformylase-T (EC 2.1.2.-), encoded by purT [WP_024486896_1].
- (S)-Dihydroorotate + Menaquinone 8 → Menaquinol 8 + Orotate in the cytosol. Dihydroorotic acid (menaquinone-8), encoded by pyrD [WP_021804888_1].
- H+ + Orotidine 5'-phosphate → CO2 + UMP in the cytosol. Orotidine-5'-phosphate decarboxylase (EC 4.1.1.23), encoded by pyrF [WP_024487003_1].
- 5-amino-1-(5-phospho-D-ribosyl)imidazole-4-carboxylate + L-Aspartate + ATP → (S)-2-[5-Amino-1-(5-phospho-D-ribosyl)imidazole-4-carboxamido]succinate + ADP + H+ + Phosphate in the cytosol. Phosphoribosylaminoimidazolesuccinocarboxamide synthase (EC 6.3.2.6), encoded by purC [WP_021178747_1] or hyfH [WP_024486964_1].
- (S)-2-[5-Amino-1-(5-phospho-D-ribosyl)imidazole-4-carboxamido]succinate ⇌ 5-Amino-1-(5-Phospho-D-ribosyl)imidazole-4-carboxamide + Fumarate in the cytosol. Adenylosuccinate lyase (EC 4.3.2.2), encoded by WN53_RS06680 [WP_024482823_1] or WN53_RS05340 [WP_024483966_1] or purB [WP_024485962_1].
- N6-(1,2-Dicarboxyethyl)-AMP ⇌ AMP + Fumarate in the cytosol. Adenylsuccinate lyase (EC 4.3.2.2), encoded by WN53_RS06680 [WP_024482823_1] or WN53_RS05340 [WP_024483966_1] or purB [WP_024485962_1].
- L-Aspartate + GTP + IMP → N6-(1,2-Dicarboxyethyl)-AMP + GDP + 2 H+ + Phosphate in the cytosol. Adenylosuccinate synthase (EC 6.3.4.4), encoded by WN53_RS10335 [WP_024483338_1].
- GMP + 2 H+ + NADPH → IMP + NADP+ + Ammonium in the cytosol. GMP reductase (EC 1.7.1.7), encoded by WN53_RS12130 [WP_021179338_1].
- H2O + IMP + NAD+ → H+ + NADH + Xanthosine 5'-phosphate in the cytosol. IMP dehydrogenase (EC 1.1.1.205), encoded by WP_024484227.1.
- ATP + Ammonium + Xanthosine 5'-phosphate → AMP + GMP + 2 H+ + Diphosphate in the cytosol. GMP synthase (EC 6.3.5.2), encoded by WN53_RS04530 [WP_024483085_1].
- ATP + L-Glutamine + H2O + Xanthosine 5'-phosphate → AMP + L-Glutamate + GMP + 2 H+ + Diphosphate in the cytosol. GMP synthase (EC 6.3.5.2), encoded by WN53_RS04530 [WP_024483085_1] or guaA [WP_024484226_1].